# Sulfur relay system - Sphingopyxis sp. EG6
KEGG pathway speg04122
Organism: Sphingopyxis sp. EG6 (Prokaryotes > Bacteria > Alphaproteobacteria > Sphingopyxis)
Projected from a reference pathway through KEGG orthologs, so not all of it need apply to this organism.
Only part of this genome's gene assignments is listed here.
Class: Genetic Information Processing > Folding, sorting and degradation

[Interactions and regulation (reference wiring, genes placed by orthology)]
* SPYCW_1145 [iscS] activates SPYCW_0104 [TST].
* SPYCW_1145 [iscS] activates SPYCW_0511 [tusA].
* SPYCW_1594 [moaD] binds SPYCW_3716 [moeB].
* SPYCW_1594 [moaD] activates SPYCW_1593 [MOCS2B].
* SPYCW_1145 [iscS] activates SPYCW_3716 [moeB].

[Genes]
* mnmA (SPYCW_2674): tRNA-uridine 2-sulfurtransferase [K00566; EC 2.8.1.13]
* SPYCW_0104: thiosulfate/3-mercaptopyruvate sulfurtransferase [K01011; EC 2.8.1.1, 2.8.1.2]
* SPYCW_2127: sulfur carrier protein [K03154]
* SPYCW_1593: molybdopterin synthase catalytic subunit [K03635; EC 2.8.1.12]
* SPYCW_1594: sulfur-carrier protein [K03636]
* SPYCW_1861: cyclic pyranopterin monophosphate synthase [K03637; EC 4.6.1.17]
* SPYCW_1842: molybdopterin adenylyltransferase [K03638; EC 2.7.7.75]
* SPYCW_2496: GTP 3',8-cyclase [K03639; EC 4.1.99.22]
* SPYCW_0511: tRNA 2-thiouridine synthesizing protein A [K04085; EC 2.8.1.-]
* SPYCW_1145: cysteine desulfurase [K04487; EC 2.8.1.7]
* SPYCW_3716: molybdopterin-synthase adenylyltransferase [K21029; EC 2.7.7.80]
